m9-EX_glc_e7.44-osmotic_stress_60minContext_Model (extrevaro/e-merlin): Transport, ABC system
Organism: Pseudomonas putida KT2440
5 reactions and 13 genes.
The model file names no subsystems; reactions are grouped by the subsystem or pathway that their identifiers have in BiGG, VMH, KEGG or MetaCyc, so a group may be only a fragment of its pathway.

1. Choline sulfate ABC transporter (CHOLSabc)
   ATP C10H12N5O13P3 [cytosol] + Choline sulfate [periplasm] + H2O [cytosol] -> ADP C10H12N5O10P2 [cytosol] + Choline sulfate [cytosol] + H+ [cytosol] + Phosphate [cytosol]
   Genes: (PP_0075 and PP_0076) or (PP_0868 and PP_0869 and PP_0870) or (PP_0868 and PP_0870 and PP_0871)

2. Dimethyl sulfone transport via ABC system  periplasm (DMSO2abcpp)
   ATP C10H12N5O13P3 [cytosol] + Dimethyl sulfone [periplasm] + H2O [cytosol] -> ADP C10H12N5O10P2 [cytosol] + Dimethyl sulfone [cytosol] + H+ [cytosol] + Phosphate [cytosol]
   Genes: (PP_0231 and PP_0232 and PP_0233) or (PP_0237 and PP_0239 and PP_0240)

3. Pentanesulfonate transport via ABC system  periplasm (pentso3abcpp)
   ATP C10H12N5O13P3 [cytosol] + H2O [cytosol] + Pentanesulfonate [periplasm] -> ADP C10H12N5O10P2 [cytosol] + H+ [cytosol] + Phosphate [cytosol] + Pentanesulfonate [cytosol]
   Genes: (PP_0231 and PP_0232 and PP_0233) or (PP_0237 and PP_0239 and PP_0240)

4. Cis 4 Hydroxy D proline transport via ABC system (4HPRODCabcpp)
   Cis 4 Hydroxy D proline [periplasm] + ATP C10H12N5O13P3 [cytosol] + H2O [cytosol] -> Cis 4 Hydroxy D proline [cytosol] + ADP C10H12N5O10P2 [cytosol] + H+ [cytosol] + Phosphate [cytosol]
   Genes: PP_1259

5. Trans 4 Hydroxy D proline transport via ABC system (4HPROLTabcpp)
   Trans 4 Hydroxy L proline C5H9NO3 [periplasm] + ATP C10H12N5O13P3 [cytosol] + H2O [cytosol] -> Trans 4 Hydroxy L proline C5H9NO3 [cytosol] + ADP C10H12N5O10P2 [cytosol] + H+ [cytosol] + Phosphate [cytosol]
   Genes: PP_1259